P3_C8 (Mvgnu/glyclact): 4 hydroxyphenylacetate catabolism
Organism: an organism or community that the file does not name
7 reactions and 1 gene.
The model file names no subsystems; reactions are grouped by the subsystem or pathway that their identifiers have in BiGG, VMH, KEGG or MetaCyc, so a group may be only a fragment of its pathway.

1. 4 hydroxyphenylacetate 3 monooxygenase nadh, EC 1.14.14.9
   4 Hydroxyphenylacetic acid C8H8O3 + H+ + NADH + O2 → 3-4-Dihydroxyphenylacetate + H2O + NAD+  (cytosol)

2. 3 4 dihydroxyphenylacetate 2 3 dioxygenase, EC 1.13.11.15
   3-4-Dihydroxyphenylacetate + O2 → 2-Hydroxy-5-carboxymethylmuconate-Semialdehyde + H+  (cytosol)

3. 4 carboxy 2 hydroxymuconate 6 semialdehyde dehydrogenase, EC 1.1.1.312, 1.2.1.60
   2-Hydroxy-5-carboxymethylmuconate-Semialdehyde + H2O + NAD+ → 5-Carboxymethyl-2-hydroxymuconate + 2 H+ + NADH  (cytosol)

4. 5 carboxymethyl 2 hydroxymuconate delta isomerase, EC 5.3.3.10
   5-Carboxymethyl-2-hydroxymuconate → 5-Carboxy-2-oxohept-3-enedioate  (cytosol)

5. 5 carboxy 2 oxohept 3 enedioate decarboxylation
   5-Carboxy-2-oxohept-3-enedioate + H+ → 2-Hydroxyhepta-2-4-dienedioate + CO2  (cytosol)
   Genes: BCBOFKEN_03698

6. 2hh24dd hydratase
   2-Hydroxyhepta-2-4-dienedioate + H2O → 4-Hydroxy-2-ketopimelate  (cytosol)

7. 4h2kpi Lyase, EC 4.1.2.52
   4-Hydroxy-2-ketopimelate → Pyruvate + Succinic semialdehyde  (cytosol)